Cardiolipin Biosynthesis CL(i-14:0/i-16:0/18:0/i-18:0) (SMP0446822)

Organism: Homo sapiens
Category: Metabolite Pathway / Metabolic

Summary:
Cardiolipin (CL) is an important component of the inner mitochondrial membrane where it constitutes about 20% of the total lipid composition. It is essential for the optimal function of numerous enzymes that are involved in mitochondrial energy metabolism (Wikipedia). Cardiolipin biosynthesis occurs mainly in the mitochondria, but there also exists an alternative synthesis route for CDP-diacylglycerol that takes place in the endoplasmic reticulum. This second route may supplement this pathway. All membrane-localized enzymes are coloured dark green in the image. First, dihydroxyacetone phosphate (or glycerone phosphate) from glycolysis is used by the cytosolic enzyme glycerol-3-phosphate dehydrogenase [NAD(+)] to synthesize sn-glycerol 3-phosphate. Second, the mitochondrial outer membrane enzyme glycerol-3-phosphate acyltransferase esterifies an acyl-group to the sn-1 position of sn-glycerol 3-phosphate to form 1-acyl-sn-glycerol 3-phosphate (lysophosphatidic acid or LPA). Third, the enzyme 1-acyl-sn-glycerol-3-phosphate acyltransferase converts LPA into phosphatidic acid (PA or 1,2-diacyl-sn-glycerol 3-phosphate) by esterifying an acyl-group to the sn-2 position of the glycerol backbone. PA is then transferred to the inner mitochondrial membrane to continue cardiolipin synthesis. Fourth, magnesium-dependent phosphatidate cytidylyltransferase catalyzes the conversion of PA into CDP-diacylglycerol. Fifth, CDP-diacylglycerol--glycerol-3-phosphate 3-phosphatidyltransferase synthesizes phosphatidylglycerophosphate (PGP). Sixth, phosphatidylglycerophosphatase and protein-tyrosine phosphatase dephosphorylates PGP to form phosphatidylglycerol (PG). Last, cardiolipin synthase catalyzes the synthesis of cardiolipin by transferring a phosphatidyl group from a second CDP-diacylglycerol to PG. It requires a divalent metal cation cofactor.

References:
PMID 16678169, PMID 21173190, PMID 22409430, PMID 16460752, PMID 24549054, PMID 7772607, PMID 14702039, PMID 17974005